One subsystem of Lactobacillus plantarum 2025 (Tjmoutinho/Lactobacillus), a genome-scale metabolic model of Lactiplantibacillus plantarum 2025: 13 reactions and 17 genes.
The model file names no subsystems; reactions are grouped by the subsystem or pathway that their identifiers have in BiGG, VMH, KEGG or MetaCyc, so a group may be only a fragment of its pathway.

reaction | equation | compartment | EC | gene rule | PMID
5-Amino-2-oxopentanoate:2-oxoglutarate aminotransferase | 2-Oxoglutarate + L-histidinol-phosphate <=> L-Glutamate + imidazole acetol-phosphate | cytosol | 2.6.1.9 | 1385856_._3_._peg_._2140 | -
N-Formimino-L-glutamate formiminohydrolase | L-Glutamate + Formamide => H2O + N-Formimino-L-glutamate | cytosol | 3.5.3.8 | 1385856_._3_._peg_._217 or 1385856_._3_._peg_._218 or 1385856_._3_._peg_._219 | -
5-Formiminotetrahydrofolate:L-glutamate N-formiminotransferase | L-Glutamate + 5-Formiminotetrahydrofolate <=> Tetrahydrofolate + N-Formimino-L-glutamate | cytosol | 2.1.2.5 | 1385856_._3_._peg_._1791 | -
1-(5-phospho-D-ribosyl)-ATP:diphosphate phospho-alpha-D-ribosyl-transferase | ATP + PRPP => PPi + H+ + Phosphoribosyl-ATP | cytosol | 2.4.2.17 | 1385856_._3_._peg_._3399 | -
L-Histidinol-phosphate phosphohydrolase | H2O + L-histidinol-phosphate => Phosphate + L-Histidinol | cytosol | 3.1.3.15 | 1385856_._3_._peg_._3401 | -
L-Histidinol:NAD+ oxidoreductase | NAD + L-Histidinol <=> NADH + H+ + L-Histidinal | cytosol | 1.1.1.23 | 1385856_._3_._peg_._3395 or 1385856_._3_._peg_._3395 | -
L-Histidinal:NAD+ oxidoreductase | H2O + NAD + L-Histidinal => NADH + 2 H+ + L-Histidine | cytosol | 1.1.1.23 | 1385856_._3_._peg_._3395 or 1385856_._3_._peg_._3395 | -
beta-Alanyl-N(pai)-methyl-L-histidine hydrolase | H2O + Anserine <=> beta-Alanine + 1-Methylhistidine | cytosol | 3.4.13.20, 3.4.13.5 | 1385856_._3_._peg_._2286 | -
N-(5'-Phospho-D-ribosylformimino)-5-amino-1- (5''-phospho-D-ribosyl)-4-imidazolecarboxamide ketol-isomerase | H+ + phosphoribosylformiminoaicar-phosphate <=> phosphoribulosylformimino-AICAR-phosphate | cytosol | 5.3.1.16 | 1385856_._3_._peg_._3392 | -
Imidazole-glycerol-3-phosphate synthase | L-Glutamine + phosphoribulosylformimino-AICAR-phosphate => L-Glutamate + 2 H+ + D-erythro-imidazol-glycerol-phosphate + AICAR | cytosol | 2.4.2.-, 4.1.3.-, 4.3.2.10 | 1385856_._3_._peg_._3390 | -
D-erythro-1-(Imidazol-4-yl)glycerol 3-phosphate hydro-lyase | D-erythro-imidazol-glycerol-phosphate => H2O + imidazole acetol-phosphate | cytosol | 4.2.1.19 | 1385856_._3_._peg_._3394 or (1385856_._3_._peg_._937 or 1385856_._3_._peg_._938) | -
N-Formyl-L-aspartate amidohydrolase | H2O + N-Formyl-L-aspartate <=> L-Aspartate + Formate | cytosol | 3.5.1.15, 3.5.1.8 | 1385856_._3_._peg_._3190 or 1385856_._3_._peg_._3191 | -
Imidazole acetaldehyde:NAD+ oxidoreductase | H2O + NAD + Imidazole acetaldehyde => NADH + 2 H+ + 4-Imidazoleacetate | cytosol | 1.2.1.3 | 1385856_._3_._peg_._3495 | -

Genes: 1385856_._3_._peg_._2140, 1385856_._3_._peg_._3399, 1385856_._3_._peg_._3401, 1385856_._3_._peg_._3395, 1385856_._3_._peg_._2286, 1385856_._3_._peg_._3392, 1385856_._3_._peg_._3190, 1385856_._3_._peg_._3191, 1385856_._3_._peg_._3390, 1385856_._3_._peg_._3495, 1385856_._3_._peg_._217, 1385856_._3_._peg_._218, 1385856_._3_._peg_._219, 1385856_._3_._peg_._3394, 1385856_._3_._peg_._937, 1385856_._3_._peg_._938, 1385856_._3_._peg_._1791

Subsystem: Histidine metabolism